SRR9206252.asm1 (Gibbons-Lab/2021_microbiome_course_data): Inorganic Ion Transport and Metabolism
Organism: an organism or community that the file does not name
58 reactions and 56 genes.
The model file names no subsystems; reactions are grouped by the subsystem or pathway that their identifiers have in BiGG, VMH, KEGG or MetaCyc, so a group may be only a fragment of its pathway.

1. Calcium / sodium antiporter (1:1) (CAt6pp)
   Calcium [cytosol] + Sodium [periplasm] <-> Calcium [periplasm] + Sodium [cytosol]
   Genes: k141_126_10
   Rhea 29255, 29256; MetaNetX MNXR96460

2. Cyanide sulfurtransferase (periplasmic) (CYANSTpp), EC 2.8.1.1
   Hydrogen cyanide + Thiosulfate -> H+ + Sulfite + Thiocyanate  (periplasm)
   Genes: k141_152_61
   Rhea 16881, 16882; KEGG R01931; MetaNetX MNXR138187

3. 23dhbsz3  Fe III import (DHBSZ3FEtonex)
   2-3-dihydroxybenzoylserine trimer-Fe-III [extracellular space] + H+ [periplasm] -> 2-3-dihydroxybenzoylserine trimer-Fe-III [periplasm] + H+ [cytosol]
   Genes: k141_65_27
   MetaNetX MNXR97373

4. 23dhbsz3 Fe III transport via ABC system periplasm (DHBSZ3FEabcpp)
   ATP [cytosol] + 2-3-dihydroxybenzoylserine trimer-Fe-III [periplasm] + H2O [cytosol] -> ADP [cytosol] + 2-3-dihydroxybenzoylserine trimer-Fe-III [cytosol] + H+ [cytosol] + Phosphate [cytosol]
   Genes: k141_167_3 and k141_73_18
   MetaNetX MNXR97371

5. Fe(III)-(2,3-dihydroxybenzoylserine)3 reductase via NADPH (FE3DHBZS3R)
   2 2-3-dihydroxybenzoylserine trimer-Fe-III + Nicotinamide adenine dinucleotide phosphate - reduced -> 2 2-3-dihydroxybenzoylserine trimer + 2 Fe2+ + 3 H+ + Nicotinamide adenine dinucleotide phosphate  (cytosol)

6. 23DHBS polymer hydrolase (DHBZS3H)
   2-3-dihydroxybenzoylserine trimer + H2O -> 2-3-dihydroxybenzoylserine dimer + 2,3-dihydroxybenzoylserine + H+  (cytosol)
   MetaNetX MNXR97376

7. 23DHBS polymer hydrolase (DHBZS2H)
   2-3-dihydroxybenzoylserine dimer + H2O -> 2 2,3-dihydroxybenzoylserine + H+  (cytosol)
   MetaNetX MNXR97375

8. Iron (II) transport via ABC system (periplasm) (FE2abcpp)
   ATP [cytosol] + Fe2+ [periplasm] + H2O [cytosol] -> ADP [cytosol] + Fe2+ [cytosol] + H+ [cytosol] + Phosphate [cytosol]
   Genes: k141_154_90 or k141_59_34
   MetaNetX MNXR99504

9. Iron (II) transport in via proton symport (periplasm) (FE2t2pp)
   Fe2+ [periplasm] + H+ [periplasm] -> Fe2+ [cytosol] + H+ [cytosol]
   Genes: k141_48_34
   Rhea 29579, 29580; MetaNetX MNXR99501

10. Iron (+2) transport in via permease (no H+) (FE2tpp)
   Fe2+ [periplasm] -> Fe2+ [cytosol]
   Genes: k141_167_46
   Rhea 28486, 28487; MetaNetX MNXR99505

11. Iron transport from ferric-dicitrate via ABC system (periplasm) (FE3DCITabcpp)
   ATP [cytosol] + Fe(III)dicitrate [periplasm] + H2O [cytosol] -> ADP [cytosol] + 2 Citrate [cytosol] + Iron (Fe3+) [cytosol] + H+ [cytosol] + Phosphate [cytosol]
   Genes: k141_73_17 or (k141_109_2 and k141_73_18) or (k141_167_3 and k141_73_18)
   MetaNetX MNXR99508

12. Fe-enterobactin transport via ABC system (periplasm) (FEENTERabcpp), EC 3.6.3.34
   ATP [cytosol] + Fe-enterobactin [periplasm] + H2O [cytosol] -> ADP [cytosol] + Fe-enterobactin [cytosol] + H+ [cytosol] + Phosphate [cytosol]
   Genes: k141_167_3 and k141_73_18
   MetaNetX MNXR99546

13. Fe-enterobactin reduction (Fe(III)-unloading) (FEENTERR1)
   Flavin adenine dinucleotide reduced + 2 Fe-enterobactin -> 2 Enterochelin + Flavin adenine dinucleotide oxidized + 2 Fe2+ + 2 H+  (cytosol)
   MetaNetX MNXR99543

14. Enterochelin transport (secretion periplasm) (FEENTERtex)
   Enterochelin [periplasm] + H+ [periplasm] -> Enterochelin [extracellular space] + H+ [cytosol]
   MetaNetX MNXR99548

15. Ferroxidase (FEROpp), EC 1.16.3.1
   4 Fe2+ + 4 H+ + O2 -> 4 Iron (Fe3+) + 2 H2O  (periplasm)
   Rhea 11148, 11149; KEGG R00078; MetaNetX MNXR99561

16. Iron (III) transport via ABC system (periplasm to cytoplasm) (FE3abcpp), EC 3.6.3.30
   ATP [cytosol] + Iron (Fe3+) [periplasm] + H2O [cytosol] -> ADP [cytosol] + Iron (Fe3+) [cytosol] + H+ [cytosol] + Phosphate [cytosol]
   Genes: k141_53_22 or k141_83_6 or (k141_74_22 and k141_83_6)
   Rhea 12332, 12333; MetaNetX MNXR99525

17. Mercury (Hg+2) ABC transporter (periplasm) (HG2abcpp)
   ATP [cytosol] + H2O [cytosol] + Mercury charged 2 [cytosol] -> ADP [cytosol] + H+ [cytosol] + Mercury charged 2 [periplasm] + Phosphate [cytosol]
   Genes: k141_152_87
   MetaNetX MNXR100623

18. Magnesium (+2) transport in via diffusion (MG2tpp)
   Magnesium [periplasm] -> Magnesium [cytosol]
   Genes: k141_110_7 or k141_57_137
   Rhea 29827, 29828; MetaNetX MNXR101507

19. Magnesium (Mg+2) ABC transporter (ubtake, periplasm) (MG2uabcpp), EC 3.6.3.2
   ATP [cytosol] + H2O [cytosol] + Magnesium [periplasm] -> ADP [cytosol] + H+ [cytosol] + Magnesium [cytosol] + Phosphate [cytosol]
   Genes: k141_137_9 or k141_152_110 or (k141_110_7 and k141_23_125)
   Rhea 10260, 10261; MetaNetX MNXR101505

20. Manganese transport in via permease (no H+) (MN2tpp)
   Manganese [periplasm] -> Manganese [cytosol]
   Genes: k141_167_46
   Rhea 28699, 28700; MetaNetX MNXR101670

21. Manganese Mn2 transport via ABC system periplasm (MNabc_1), EC 3.6.3.35
   ATP [cytosol] + H2O [cytosol] + Manganese [periplasm] -> ADP [cytosol] + H+ [cytosol] + Manganese [cytosol] + Phosphate [cytosol]
   Genes: k141_154_90 or k141_163_23 or k141_24_12 or k141_75_9
   Rhea 17365, 17366; MetaNetX MNXR101680

22. Sodium transport out via proton antiport (cytoplasm to periplasm) (NAt3pp)
   H+ [periplasm] + Sodium [cytosol] -> H+ [cytosol] + Sodium [periplasm]
   Genes: k141_115_43 or k141_122_24 or k141_159_45 or k141_17_88 or k141_57_58
   Rhea 29419, 29420; MetaNetX MNXR101803

23. Ammonia reversible transport (periplasm) (NH4tpp)
   Ammonium [periplasm] <-> Ammonium [cytosol]
   Genes: k141_65_81 (can also be spontaneous)
   Rhea 28747, 28748; MetaNetX MNXR101950

24. Nitrite transport in via proton symport, reversible (periplasm) (NO2t2rpp)
   H+ [periplasm] + Nitrite [periplasm] -> H+ [cytosol] + Nitrite [cytosol]
   Genes: k141_63_54
   MetaNetX MNXR101984

25. O2 transport via diffusion (periplasm) (O2tpp)
   O2 [periplasm] <-> O2 [cytosol]
   Genes: none (spontaneous)
   MetaNetX MNXR102090

26. Phosphate reversible transport via symport (periplasm) (PIt2rpp)
   H+ [periplasm] + Phosphate [periplasm] -> H+ [cytosol] + Phosphate [cytosol]
   Genes: k141_57_59
   Rhea 29939, 29940; MetaNetX MNXR102872

27. Phosphate export via facillated diffusion (periplasm) (PItpp)
   Phosphate [cytosol] -> Phosphate [periplasm]
   Genes: k141_152_106

28. Phosphate transport via ABC system (uptake, periplasm) (PIuabcpp), EC 3.6.3.27
   ATP [cytosol] + H2O [cytosol] + Phosphate [periplasm] -> ADP [cytosol] + H+ [cytosol] + 2 Phosphate [cytosol]
   Genes: k141_83_67 and k141_83_68 and k141_83_69
   Rhea 24440, 24441; MetaNetX MNXR102870

29. Salmochelin S4 Fe III transport via ABC system periplasm (SALCHS4FEabcpp)
   ATP [cytosol] + H2O [cytosol] + Salmochelin-S4-Fe-III [periplasm] -> ADP [cytosol] + H+ [cytosol] + Phosphate [cytosol] + Salmochelin-S4-Fe-III [cytosol]
   Genes: k141_167_3 and k141_73_18
   MetaNetX MNXR104256

30. Salmochelin S4 Fe III reduction Fe III unloading (SALCHS4FER1)
   Flavin adenine dinucleotide reduced + 2 Salmochelin-S4-Fe-III -> Flavin adenine dinucleotide oxidized + 2 Fe2+ + 4 H+ + 2 Salmochelin-S4  (cytosol)
   MetaNetX MNXR104253

31. Salmochelin S4 transport secretion periplasm (SALCHS4tex)
   H+ [periplasm] + Salmochelin-S4 [periplasm] -> H+ [cytosol] + Salmochelin-S4 [extracellular space]
   MetaNetX MNXR104261

32. Selenite transport via diffusion, cytosol (SELTt)
   Selenite [extracellular space] <-> Selenite [cytosol]
   Rhea 34891, 34892; MetaNetX MNXR104325

33. Selenatenate transport via ABC system (periplasm) (SELabcpp)
   ATP [cytosol] + H2O [cytosol] + Selenate [periplasm] -> ADP [cytosol] + H+ [cytosol] + Phosphate [cytosol] + Selenate [cytosol]
   Genes: k141_109_2 or k141_92_3

34. SELt
   Selenate [extracellular space] <-> Selenate [cytosol]

35. Selenate transport via proton symport (periplasm) (SELtpp)
   2 H+ [periplasm] + Selenate [periplasm] -> 2 H+ [cytosol] + Selenate [cytosol]
   Genes: k141_92_3
   MetaNetX MNXR104328

36. Selenite ABC transporter (periplasm) (SLNTabcpp)
   ATP [cytosol] + H2O [cytosol] + Selenite [periplasm] -> ADP [cytosol] + H+ [cytosol] + Phosphate [cytosol] + Selenite [cytosol]
   Genes: k141_92_3

37. Selenite transport via proton symport (periplasm) (SLNTtpp)
   H+ [periplasm] + Selenite [periplasm] -> H+ [cytosol] + Selenite [cytosol]
   Genes: k141_92_3
   MetaNetX MNXR104445

38. Sulfate transport in via proton symport (periplasm to cytoplasm) (SO4t2pp)
   H+ [periplasm] + Sulfate [periplasm] -> H+ [cytosol] + Sulfate [cytosol]
   Genes: k141_163_104
   Rhea 28574, 28575; MetaNetX MNXR104466

39. Sulfate transport via ABC system (periplasm) (SULabcpp), EC 3.6.3.25
   ATP [cytosol] + H2O [cytosol] + Sulfate [periplasm] -> ADP [cytosol] + H+ [cytosol] + Phosphate [cytosol] + Sulfate [cytosol]
   Genes: k141_109_2 or k141_158_56 or k141_167_3 or k141_83_68 or k141_92_3 or (k141_158_56 and k141_83_68)
   Rhea 10192, 10193; MetaNetX MNXR104655

40. Thiosulfate transport via ABC system (periplasm) (TSULabcpp), EC 3.6.3.25
   ATP [cytosol] + H2O [cytosol] + Thiosulfate [periplasm] -> ADP [cytosol] + H+ [cytosol] + Phosphate [cytosol] + Thiosulfate [cytosol]
   Genes: k141_109_2 or k141_92_3
   Rhea 29871, 29872; MetaNetX MNXR104964

41. Cadmium (Cd+2) ABC transporter (periplasm) (CD2abcpp), EC 3.6.3.3, 3.6.3.46
   ATP [cytosol] + Cadmium [cytosol] + H2O [cytosol] -> ADP [cytosol] + Cadmium [periplasm] + H+ [cytosol] + Phosphate [cytosol]
   Genes: k141_152_87
   Rhea 12132, 12133; MetaNetX MNXR96495

42. Cadmium (+2) transport in via permease (no H+) (CD2tpp)
   Cadmium [periplasm] -> Cadmium [cytosol]
   Genes: k141_167_46
   Rhea 28707, 28708; MetaNetX MNXR96499

43. Chloride transport out via proton antiport (2:1) (periplasm) (CLt3_2pp)
   2 Chloride [cytosol] + H+ [periplasm] -> 2 Chloride [periplasm] + H+ [cytosol]
   Genes: k141_156_8 or k141_57_73
   Rhea 29567, 29568; MetaNetX MNXR96796

44. Chloride ion transport in via diffusion (periplasm) (CLtipp)
   Chloride [periplasm] -> Chloride [cytosol]

45. Cobalt (Co+2) ABC transporter (periplasm) (COBALT2abcpp)
   ATP [cytosol] + Co2+ [cytosol] + H2O [cytosol] -> ADP [cytosol] + Co2+ [periplasm] + H+ [cytosol] + Phosphate [cytosol]
   Genes: k141_109_2 or k141_152_87
   Rhea 32779, 32780; MetaNetX MNXR96819

46. Cobalt transport in via permease (no H+) (COBALT2tpp)
   Co2+ [periplasm] -> Co2+ [cytosol]
   Genes: k141_167_46 or k141_57_137
   Rhea 28578, 28579; MetaNetX MNXR96821

47. Cobalt II transport via ABC system periplasm I (Cobalt2abcppI)
   ATP [cytosol] + Co2+ [periplasm] + H2O [cytosol] -> ADP [cytosol] + Co2+ [cytosol] + H+ [cytosol] + Phosphate [cytosol]
   Genes: k141_109_2 or k141_159_36
   Rhea 32779, 32780; MetaNetX MNXR96862

48. Copper (Cu+2) ABC transporter (periplasm) (CU2abcpp), EC 3.6.3.4
   ATP [cytosol] + Copper [cytosol] + H2O [cytosol] -> ADP [cytosol] + Copper [periplasm] + H+ [cytosol] + Phosphate [cytosol]
   Genes: k141_152_87 or k141_89_115
   Rhea 10376, 10377; MetaNetX MNXR96950

49. Copper transport in via permease (no H+) (CU2tpp)
   Copper [periplasm] -> Copper [cytosol]
   Genes: k141_167_46
   Rhea 28703, 28704; MetaNetX MNXR96951

50. Potassium ABC transporter (periplasm) (Kabcpp), EC 3.6.3.10, 3.6.3.12
   ATP [cytosol] + H2O [cytosol] + Potassium [periplasm] -> ADP [cytosol] + H+ [cytosol] + Potassium [cytosol] + Phosphate [cytosol]
   Genes: (k141_5_3 and k141_5_4) or (k141_5_3 and k141_5_4 and k141_5_5) or (k141_5_3 and k141_5_4 and k141_5_5 and k141_5_7)
   Rhea 16777, 16778; MetaNetX MNXR100657

51. Potassium transport out via proton antiport (periplasm) (Kt3pp)
   H+ [periplasm] + Potassium [cytosol] -> H+ [cytosol] + Potassium [periplasm]
   Genes: k141_100_43 or k141_17_88 or k141_48_79 or k141_57_20 or k141_57_58 or k141_63_93
   Rhea 29467, 29468; MetaNetX MNXR100939

52. Potassium transport in via proton symport (periplasm) (Kt2pp)
   H+ [periplasm] + Potassium [periplasm] -> H+ [cytosol] + Potassium [cytosol]
   Genes: k141_23_127 or k141_23_136 or k141_57_89 or k141_63_62
   Rhea 28490, 28491; MetaNetX MNXR100951

53. Nickle (Ni+2) ABC transporter (periplasm) (NI2abcpp), EC 3.6.3.24
   ATP [cytosol] + H2O [cytosol] + Nickel [cytosol] -> ADP [cytosol] + H+ [cytosol] + Nickel [periplasm] + Phosphate [cytosol]
   Genes: k141_152_87
   Rhea 15557, 15558; MetaNetX MNXR101955

54. Nickel (+2) transport in via permease (no H+) (NI2tpp)
   Nickel [periplasm] -> Nickel [cytosol]
   Genes: k141_57_137
   Rhea 29831, 29832; MetaNetX MNXR101958

55. Nickel transport via ABC system (uptake, periplasm) (NI2uabcpp), EC 3.6.3.24
   ATP [cytosol] + H2O [cytosol] + Nickel [periplasm] -> ADP [cytosol] + H+ [cytosol] + Nickel [cytosol] + Phosphate [cytosol]
   Genes: k141_109_2 or k141_137_9 or k141_176_48 or k141_52_9
   Rhea 15557, 15558; MetaNetX MNXR101959

56. Zinc (Zn+2) ABC transporter, efflux (periplasm) (ZN2abcpp), EC 3.6.3.5
   ATP [cytosol] + H2O [cytosol] + Zinc [cytosol] -> ADP [cytosol] + H+ [cytosol] + Phosphate [cytosol] + Zinc [periplasm]
   Genes: k141_152_87
   Rhea 20621, 20622; MetaNetX MNXR105277

57. Zinc transport in via permease (no H+) (ZN2tpp)
   Zinc [periplasm] -> Zinc [cytosol]
   Genes: k141_167_46
   Rhea 29351, 29352; MetaNetX MNXR105280

58. Zinc (Zn+2) transport via ABC system (periplasm) (ZNabcpp), EC 3.6.3.5
   ATP [cytosol] + H2O [cytosol] + Zinc [periplasm] -> ADP [cytosol] + H+ [cytosol] + Phosphate [cytosol] + Zinc [cytosol]
   Genes: k141_163_23 or k141_24_12 or (k141_154_90 and k141_163_23)
   Rhea 29795, 29796; MetaNetX MNXR105281

Genes: k141_126_10, k141_152_87, k141_167_46, k141_156_8, k141_57_73, k141_109_2, k141_57_137, k141_89_115, k141_152_61, k141_159_36, k141_167_3, k141_73_18, k141_65_27, k141_154_90, k141_59_34, k141_48_34, k141_73_17, k141_53_22, k141_83_6, k141_74_22, k141_5_3, k141_5_4, k141_5_5, k141_5_7, k141_23_127, k141_23_136, k141_57_89, k141_63_62, k141_100_43, k141_17_88, k141_48_79, k141_57_20, k141_57_58, k141_63_93, k141_110_7, k141_137_9, k141_152_110, k141_23_125, k141_163_23, k141_24_12, k141_75_9, k141_115_43, k141_122_24, k141_159_45, k141_65_81, k141_176_48, k141_52_9, k141_63_54, k141_57_59, k141_152_106, k141_83_67, k141_83_68, k141_83_69, k141_92_3, k141_163_104, k141_158_56